Carnitine shuttle (cytosolic) in Homo sapiens
Subsystem of MALME_3M (SysBioChalmers/EnzymeConstrained_humanModels), a genome-scale metabolic model of Homo sapiens. It holds 55 reactions and 3 genes.

- CoA + O-acetylcarnitine ⇌ acetyl-CoA + L-carnitine in the cytosol. HMR_2591 (EC 2.3.1.21), encoded by CPT1A or CPT1C or CPT1B. PMID 14598172, 2351134, 6361812, 8132483.
- butyryl-CoA + L-carnitine ⇌ CoA + O-butanoylcarnitine in the cytosol. HMR_0159 (EC 2.3.1.21), encoded by CPT1A or CPT1C or CPT1B. PMID 12133002, 4475632, 5810070.
- CoA + O-propanoylcarnitine ⇌ L-carnitine + propanoyl-CoA in the cytosol. HMR_2594 (EC 2.3.1.21), encoded by CPT1A or CPT1C or CPT1B. PMID 12133002, 4475632, 5810070.
- CoA + malonyl-carnitin ⇌ L-carnitine + malonyl-CoA in the cytosol. HMR_2599 (EC 2.3.1.21), encoded by CPT1A or CPT1C or CPT1B. PMID 1735445, 1988962, 2355017, 6361812, 7892212.
- CoA + dodecanoylcarnitine ⇌ lauroyl-CoA + L-carnitine in the cytosol. Carnitine O-Palmitoyltransferase (EC 2.3.1.21), encoded by CPT1A or CPT1C or CPT1B.
- CoA + tridecanoylcarnitine ⇌ L-carnitine + tridecanoyl-CoA in the cytosol. HMR_2605 (EC 2.3.1.21), encoded by CPT1A or CPT1C or CPT1B.
- CoA + tetradecanoylcarnitine ⇌ L-carnitine + myristoyl-CoA in the cytosol. Carnitine O-Palmitoyltransferase (EC 2.3.1.21), encoded by CPT1A or CPT1C or CPT1B.
- (9E)-tetradecenoyl-CoA + L-carnitine ⇌ CoA + tetradecenoylcarnitine(5) in the cytosol. Carnitine O-Palmitoyltransferase (EC 2.3.1.21), encoded by CPT1A or CPT1C or CPT1B.
- (7Z)-tetradecenoyl-CoA + L-carnitine ⇌ CoA + tetradecenoylcarnitine(7) in the cytosol. HMR_2614 (EC 2.3.1.21), encoded by CPT1A or CPT1C or CPT1B.
- 5-tetradecenoyl-CoA + L-carnitine ⇌ CoA + tetradecenoylcarnitine(9) in the cytosol. Carnitine O-Palmitoyltransferase (EC 2.3.1.21), encoded by CPT1A or CPT1C or CPT1B.
- CoA + pentadecanoylcarnitine ⇌ L-carnitine + pentadecanoyl-CoA in the cytosol. HMR_2623 (EC 2.3.1.21), encoded by CPT1A or CPT1C or CPT1B.
- CoA + L-palmitoylcarnitine ⇌ L-carnitine + palmitoyl-CoA in the cytosol. HMR_2626 (EC 2.3.1.21), encoded by CPT1A or CPT1C or CPT1B. PMID 1735445, 1988962, 2355017, 6361812, 7892212, 14517221, 9691089, 11790793, 14711372, 11356169, 9344464.
- 7-hexadecenoyl-CoA + L-carnitine ⇌ CoA + hexadecenoylcarnitine(9) in the cytosol. Carnitine O-Palmitoyltransferase (EC 2.3.1.21), encoded by CPT1A or CPT1C or CPT1B.
- CoA + palmitoleoyl-carnitine ⇌ L-carnitine + palmitoleoyl-CoA in the cytosol. HMR_2636 (EC 2.3.1.21), encoded by CPT1A or CPT1C or CPT1B. PMID 1735445, 1988962, 2355017, 6361812, 7892212.
- CoA + heptadecanoylcarnitine ⇌ heptadecanoyl-CoA + L-carnitine in the cytosol. HMR_2642 (EC 2.3.1.21), encoded by CPT1A or CPT1C or CPT1B.
- (10Z)-heptadecenoyl-CoA + L-carnitine ⇌ CoA + heptadecenoylcarnitine(7) in the cytosol. Carnitine O-Palmitoyltransferase (EC 2.3.1.21), encoded by CPT1A or CPT1C or CPT1B.
- 9-heptadecenoyl-CoA + L-carnitine ⇌ CoA + heptadecenoylcarnitine(8) in the cytosol. Carnitine O-Palmitoyltransferase (EC 2.3.1.21), encoded by CPT1A or CPT1C or CPT1B.
- CoA + stearoylcarnitine ⇌ L-carnitine + stearoyl-CoA in the cytosol. HMR_2654 (EC 2.3.1.21), encoded by CPT1A or CPT1C or CPT1B.
- (13Z)-octadecenoyl-CoA + L-carnitine ⇌ CoA + octadecenoylcarnitine(5) in the cytosol. Carnitine O-Palmitoyltransferase (EC 2.3.1.21), encoded by CPT1A or CPT1C or CPT1B.
- CoA + octadecenoylcarnitine(7) ⇌ cis-vaccenoyl-CoA + L-carnitine in the cytosol. HMR_2660 (EC 2.3.1.21), encoded by CPT1A or CPT1C or CPT1B.
- CoA + L-oleoylcarnitine ⇌ L-carnitine + oleoyl-CoA in the cytosol. HMR_2663 (EC 2.3.1.21), encoded by CPT1A or CPT1C or CPT1B. PMID 1735445, 1988962, 2355017, 6361812, 7892212.
- (9E)-octadecenoyl-CoA + L-carnitine ⇌ (9E)-octadecenoylcarnitine + CoA in the cytosol. Carnitine O-Palmitoyltransferase (EC 2.3.1.21), encoded by CPT1A or CPT1C or CPT1B.
- (7Z)-octadecenoyl-CoA + L-carnitine ⇌ CoA + octadecenoylcarnitine(11) in the cytosol. Carnitine O-Palmitoyltransferase (EC 2.3.1.21), encoded by CPT1A or CPT1C or CPT1B.
- (6Z,9Z)-octadecadienoyl-CoA + L-carnitine ⇌ (6Z,9Z)-octadecadienoylcarnitine + CoA in the cytosol. HMR_2672 (EC 2.3.1.21), encoded by CPT1A or CPT1C or CPT1B.
- CoA + nonadecanoylcarnitine ⇌ L-carnitine + nonadecanoyl-CoA in the cytosol. Carnitine O-Palmitoyltransferase (EC 2.3.1.21), encoded by CPT1A or CPT1C or CPT1B.
- CoA + eicosanoylcarnitine ⇌ eicosanoyl-CoA + L-carnitine in the cytosol. HMR_2678 (EC 2.3.1.21), encoded by CPT1A or CPT1C or CPT1B.
- (13Z)-eicosenoyl-CoA + L-carnitine ⇌ CoA + eicosenoylcarnitine(7) in the cytosol. Carnitine O-Palmitoyltransferase (EC 2.3.1.21), encoded by CPT1A or CPT1C or CPT1B.
- (11Z)-eicosenoyl-CoA + L-carnitine ⇌ CoA + eicosenoylcarnitine(9) in the cytosol. Carnitine O-Palmitoyltransferase (EC 2.3.1.21), encoded by CPT1A or CPT1C or CPT1B.
- 9-eicosenoyl-CoA + L-carnitine ⇌ CoA + eicosenoylcarnitine(11) in the cytosol. Carnitine O-Palmitoyltransferase (EC 2.3.1.21), encoded by CPT1A or CPT1C or CPT1B.
- (8Z,11Z)-eicosadienoyl-CoA + L-carnitine ⇌ (8Z,11Z)-eicosadienoylcarnitine + CoA in the cytosol. Carnitine O-Palmitoyltransferase (EC 2.3.1.21), encoded by CPT1A or CPT1C or CPT1B.
- (5Z,8Z,11Z)-eicosatrienoyl-CoA + L-carnitine ⇌ (5Z,8Z,11Z)-eicosatrienoylcarnitine + CoA in the cytosol. Carnitine O-Palmitoyltransferase (EC 2.3.1.21), encoded by CPT1A or CPT1C or CPT1B.
- CoA + heneicosanoylcarnitine ⇌ heneicosanoyl-CoA + L-carnitine in the cytosol. Carnitine O-Palmitoyltransferase (EC 2.3.1.21), encoded by CPT1A or CPT1C or CPT1B.
- CoA + docosanoylcarnitine ⇌ docosanoyl-CoA + L-carnitine in the cytosol. Carnitine O-Palmitoyltransferase (EC 2.3.1.21), encoded by CPT1A or CPT1C or CPT1B.
- (13Z)-docosenoyl-CoA + L-carnitine ⇌ CoA + docosenoylcarnitine in the cytosol. Carnitine O-Palmitoyltransferase (EC 2.3.1.21), encoded by CPT1A or CPT1C or CPT1B.
- (11Z)-docosenoyl-CoA + L-carnitine ⇌ CoA + docosenoylcarnitine(11) in the cytosol. Carnitine O-Palmitoyltransferase (EC 2.3.1.21), encoded by CPT1A or CPT1C or CPT1B.
- CoA + octadecatrienoylcarnitine ⇌ L-carnitine + linolenoyl-CoA in the cytosol. Carnitine O-Palmitoyltransferase (EC 2.3.1.21), encoded by CPT1A or CPT1C or CPT1B.
- (6Z,9Z,12Z,15Z)-octadecatetraenoyl-CoA + L-carnitine ⇌ (6Z,9Z,12Z,15Z)-octadecatetraenoylcarnitine + CoA in the cytosol. HMR_2714 (EC 2.3.1.21), encoded by CPT1A or CPT1C or CPT1B.
- (8Z,11Z,14Z,17Z)-eicosatetraenoyl-CoA + L-carnitine ⇌ (8Z,11Z,14Z,17Z)-eicosatetraenoylcarnitine + CoA in the cytosol. HMR_2717 (EC 2.3.1.21), encoded by CPT1A or CPT1C or CPT1B.
- (5Z,8Z,11Z,14Z,17Z)-eicosapentaenoyl-CoA + L-carnitine ⇌ (5Z,8Z,11Z,14Z,17Z)-eicosapentaenoylcarnitine + CoA in the cytosol. HMR_2720 (EC 2.3.1.21), encoded by CPT1A or CPT1C or CPT1B.
- (7Z,10Z,13Z,16Z,19Z)-docosapentaenoyl-CoA + L-carnitine ⇌ (7Z,10Z,13Z,16Z,19Z)-docosapentaenoylcarnitine + CoA in the cytosol. HMR_2726 (EC 2.3.1.21), encoded by CPT1A or CPT1C or CPT1B.
- (4Z,7Z,10Z,13Z,16Z,19Z)-docosahexaenoyl-CoA + L-carnitine ⇌ CoA + docosahexaenoylcarnitine in the cytosol. HMR_2730 (EC 2.3.1.21), encoded by CPT1A or CPT1C or CPT1B.
- (11Z,14Z,17Z)-eicosatrienoyl-CoA + L-carnitine ⇌ (11Z,14Z,17Z)-eicosatrienoylcarnitine + CoA in the cytosol. Carnitine O-Palmitoyltransferase (EC 2.3.1.21), encoded by CPT1A or CPT1C or CPT1B.
- 13,16,19-docosatrienoyl-CoA + L-carnitine ⇌ 13,16,19-docosatrienoylcarnitine + CoA in the cytosol. Carnitine O-Palmitoyltransferase (EC 2.3.1.21), encoded by CPT1A or CPT1C or CPT1B.
- 10,13,16,19-docosatetraenoyl-CoA + L-carnitine ⇌ 10,13,16,19-docosatetraenoylcarnitine + CoA in the cytosol. Carnitine O-Palmitoyltransferase (EC 2.3.1.21), encoded by CPT1A or CPT1C or CPT1B.
- CoA + linoleic-carnitine ⇌ L-carnitine + linoleoyl-CoA in the cytosol. HMR_2742 (EC 2.3.1.21), encoded by CPT1A or CPT1C or CPT1B. PMID 1735445, 1988962, 2355017, 6361812, 7892212.
- CoA + gamma-linolenoylcarnitine ⇌ gamma-linolenoyl-CoA + L-carnitine in the cytosol. HMR_2746 (EC 2.3.1.21), encoded by CPT1A or CPT1C or CPT1B.
- CoA + eicosatrienoylcarnitine ⇌ dihomo-gamma-linolenoyl-CoA + L-carnitine in the cytosol. HMR_2752 (EC 2.3.1.21), encoded by CPT1A or CPT1C or CPT1B.
- arachidonyl-carnitine + CoA ⇌ arachidonyl-CoA + L-carnitine in the cytosol. HMR_2755 (EC 2.3.1.21), encoded by CPT1A or CPT1C or CPT1B. PMID 1735445, 1988962, 2355017, 6361812, 7892212.
- (7Z,10Z,13Z,16Z)-docosatetraenoyl-CoA + L-carnitine ⇌ CoA + ocosatetraenoylcarnitine in the cytosol. HMR_2759 (EC 2.3.1.21), encoded by CPT1A or CPT1C or CPT1B.
- (4Z,7Z,10Z,13Z,16Z)-docosapentaenoyl-CoA + L-carnitine ⇌ (4Z,7Z,10Z,13Z,16Z)-docosapentaenoylcarnitine + CoA in the cytosol. HMR_2762 (EC 2.3.1.21), encoded by CPT1A or CPT1C or CPT1B.
- (11Z,14Z)-eicosadienoyl-CoA + L-carnitine ⇌ CoA + eicosadienoylcarnitine in the cytosol. Carnitine O-Palmitoyltransferase (EC 2.3.1.21), encoded by CPT1A or CPT1C or CPT1B.
- (13Z,16Z)-docosadienoyl-CoA + L-carnitine ⇌ (13Z,16Z)-docosadienoylcarnitine + CoA + H+ in the cytosol. Carnitine O-Palmitoyltransferase (EC 2.3.1.21), encoded by CPT1A or CPT1C or CPT1B.
- 10,13,16-docosatrienoyl-CoA + L-carnitine ⇌ 10,13,16-docosatrienoylcarnitine + CoA in the cytosol. Carnitine O-Palmitoyltransferase (EC 2.3.1.21), encoded by CPT1A or CPT1C or CPT1B.
- 12,15,18,21-tetracosatetraenoyl-CoA + L-carnitine ⇌ 12,15,18,21-tetracosatetraenoylcarnitine + CoA in the cytosol. HMR_2877 (EC 2.3.1.21), encoded by CPT1A or CPT1C or CPT1B.
- CoA + L-octanoylcarnitine ⇌ L-carnitine + octanoyl-CoA in the cytosol. HMR_3032 (EC 2.3.1.21), encoded by CPT1A or CPT1C or CPT1B. PMID 1735445, 1988962, 2355017, 6361812, 7892212.